One subsystem of bacc_sp_cf (Porthmeus/MeMoMe), a genome-scale metabolic model of an organism or community that the file does not name: 3 reactions.

1. Prephenate:NADP+ oxidoreductase(decarboxylating), EC 1.3.1.13
   NADP + Prephenate => NADPH + CO2 + p-hydroxyphenylpyruvate  (cytosol)

2. L-Tyrosine:2-oxoglutarate aminotransferase, EC 2.6.1.1, 2.6.1.5, 2.6.1.57
   2-Oxoglutarate + L-Tyrosine <=> L-Glutamate + p-hydroxyphenylpyruvate  (cytosol)

3. Prephenate:NAD+ oxidoreductase(decarboxylating), EC 1.3.1.12
   NAD + Prephenate => NADH + CO2 + p-hydroxyphenylpyruvate  (cytosol)

Subsystem: (20.2.1) Aromatics: Tyrosine biosynthesis